One subsystem of Gut microbiome atlas model msp_0277, a genome-scale metabolic model of [Eubacterium] sp. CAG:251 / [Clostridium] sp. A254.MGS-251 (metagenomic species pangenome msp_0277): 22 reactions.
The model file names no subsystems; reactions are grouped by the subsystem or pathway that their identifiers have in BiGG, VMH, KEGG or MetaCyc, so a group may be only a fragment of its pathway.

reaction | equation | compartment | EC | gene rule | PMID
Hexosaminidase | H2O + Chitobiose → 2 N-Acetyl-D-glucosamine | cytosol | 3.2.1.52 | - | -
ATP:N-acetyl-D-glucosamine 6-phosphotransferase | ATP + N-Acetyl-D-glucosamine → ADP + N-Acetyl-D-glucosamine 6-phosphate | cytosol | 2.7.1.59 | - | -
N-Acetyl-D-glucosamine-6-phosphate amidohydrolase | H2O + N-Acetyl-D-glucosamine 6-phosphate → Acetate + D-Glucosamine phosphate | cytosol | 3.5.1.25 | - | -
D-Glucosamine-6-phosphate ketol-isomerase(deaminating) | H2O + D-Glucosamine phosphate ⇌ NH3 + D-fructose-6-phosphate | cytosol | 3.5.99.6 | - | -
D-Glucosamine 1-phosphate 1,6-phosphomutase | D-Glucosamine1-phosphate ⇌ D-Glucosamine phosphate | cytosol | 5.4.2.10, 5.4.2.2 | - | -
N-Acetyl-D-glucosamine 6-phosphate 2-epimerase | N-Acetyl-D-glucosamine 6-phosphate ⇌ N-Acetylmannosamine 6-phosphate | cytosol | 5.1.3.9 | - | -
CTP:N-acylneuraminate cytidylyltransferase | CTP + Neu5Ac → PPi + CMP-N-acetylneuraminate | cytosol | 2.7.7.43 | - | -
N-Acetylneuraminate pyruvate-lyase | Neu5Ac ⇌ Pyruvate + N-Acetyl-D-mannosamine | cytosol | 4.1.3.3 | - | -
ATP:D-glucosamine phosphotransferase | ATP + GLUM → ADP + D-Glucosamine phosphate | cytosol | 2.7.1.1, 2.7.1.8 | - | -
CDPglucose 4,6-hydro-lyase | CDP-glucose → H2O + CDP-4-dehydro-6-deoxy-D-glucose | cytosol | 4.2.1.45 | - | -
CDP-4-dehydro-3,6-dideoxy-D-glucose:NAD+ 3-oxydoreductase | NADH + H+ + CDP-4-dehydro-6-deoxy-D-glucose → H2O + NAD + CDP-4-dehydro-3,6-dideoxy-D-glucose | cytosol | 1.17.1.1 | - | -
CDP-4-dehydro-3,6-dideoxy-D-glucose:NADP+ 3-oxydoreductase | NADPH + H+ + CDP-4-dehydro-6-deoxy-D-glucose → H2O + NADP + CDP-4-dehydro-3,6-dideoxy-D-glucose | cytosol | 1.17.1.1 | - | -
CTP:N-acylneuraminate cytidylyltransferase | CTP + NeuNGc → PPi + CMP-NeuNGc | cytosol | 2.7.7.43 | - | -
Acetyl-CoA:D-glucosamine-1-phosphate N-acetyltransferase | Acetyl-CoA + D-Glucosamine1-phosphate → CoA + H+ + N-Acetyl-D-glucosamine1-phosphate | cytosol | 2.3.1.157, 2.3.1.4 | - | -
UTP:N-acetyl-alpha-D-glucosamine-1-phosphate uridylyltransferase | UTP + N-Acetyl-D-glucosamine1-phosphate ⇌ PPi + UDP-N-acetylglucosamine | cytosol | 2.7.7.23 | - | -
UDP-N-acetyl-D-glucosamine 2-epimerase | UDP-N-acetylglucosamine ⇌ UDP-N-acetyl-D-mannosamine | cytosol | 5.1.3.14 | - | -
rxn01953 | H2O + UDP-N-acetyl-D-mannosamine → UDP + N-Acetyl-D-mannosamine | cytosol | 3.1.4.-, 5.1.3.14 | - | -
UDP-N-acetyl-D-mannosamine:NAD+ 1-oxidoreductase | H2O + 2 NAD + UDP-N-acetyl-D-mannosamine → 2 NADH + 3 H+ + UDP-N-acetyl-D-mannosaminouronate | cytosol | 1.1.1.- | - | -
Phosphoenolpyruvate:UDP-N-acetyl-D-glucosamine | UDP-N-acetylglucosamine + Phosphoenolpyruvate ⇌ Phosphate + H+ + UDP-N-acetylglucosamine enolpyruvate | cytosol | 2.5.1.7 | - | -
UDP-N-acetylmuramate:NADP+ oxidoreductase | NADH + H+ + UDP-N-acetylglucosamine enolpyruvate → NAD + UDP-MurNAc | cytosol | 1.1.1.158 | - | -
UDP-N-acetylmuramate:NADP+ oxidoreductase | NADPH + H+ + UDP-N-acetylglucosamine enolpyruvate → NADP + UDP-MurNAc | cytosol | 1.1.1.158 | - | -
N-acetylmuramate 6-phosphate hydrolase | H2O + MurNAc 6-phosphate → D-Lactate + N-Acetyl-D-glucosamine 6-phosphate | cytosol | 4.2.1.126 | - | -

Subsystem: Amino sugar and nucleotide sugar metabolism